Methionine Metabolism in an organism or community that the file does not name
Subsystem of SRR9220002.asm1 (Gibbons-Lab/2021_microbiome_course_data), a genome-scale metabolic model of an organism or community that the file does not name. It holds 26 reactions and 15 genes.
The model file names no subsystems; reactions are grouped by the subsystem or pathway that their identifiers have in BiGG, VMH, KEGG or MetaCyc, so a group may be only a fragment of its pathway.

- 1,2-Dihydroxy-5-(methylthio)pent-1-en-3-one + O2 => 4-Methylthio-2-oxobutanoate + Formate + H+ in the cytosol. Acireductone dioxygenase (EC 1.13.11.54), no gene assigned.
- 4-Methylthio-2-oxobutanoate + L-Glutamate <=> 2-Oxoglutarate + H+ + L-Methionine in the cytosol. Methionine transaminase (EC 2.6.1.5, 2.6.1.57), encoded by k141_19_32.
- ATP + H2O + L-Methionine => S-Adenosyl-L-methionine + Phosphate + Diphosphate in the cytosol. Methionine adenosyltransferase (EC 2.5.1.6), encoded by k141_28_84.
- S-Adenosyl-L-methionine + L-Homocysteine => S-Adenosyl-L-homocysteine + H+ + L-Methionine in the cytosol. Homocysteine S-methyltransferase (EC 2.1.1.10), encoded by k141_20_41.
- S-Adenosyl-L-homocysteine + H2O => Adenine + S-Ribosyl-L-homocysteine in the cytosol. S-adenosylhomocysteine nucleosidase (EC 3.2.2.9), encoded by k141_5_214.
- S-Ribosyl-L-homocysteine => 4,5-dihydroxy-2,3-pentanedione + L-Homocysteine in the cytosol. S-ribosylhomocysteine cleavage enzyme (EC 4.4.1.21), encoded by k141_28_20.
- L-Homocysteine + L-Serine => L-Cystathionine + H2O in the cytosol. Cystathionine beta synthase (EC 4.2.1.22), encoded by k141_28_16.
- L-Cystathionine + H2O => 2-Oxobutanoate + L-Cysteine + Ammonium in the cytosol. Cystathionine g lyase (EC 4.4.1.1), encoded by k141_28_17 or k141_28_233 or k141_7_49.
- O Acetyl L homoserine + L-Cysteine <=> Acetate + L-Cystathionine + H+ in the cytosol. Metb1 (rev) (EC 2.5.1.48), encoded by k141_28_17 or k141_28_233.
- Acetate + H+ + L-Homocysteine + Sulfite + Oxidized thioredoxin => O Acetyl L homoserine + Reduced thioredoxin + Thiosulfate in the cytosol. HCYSS2, encoded by k141_28_146.
- O Acetyl L homoserine + Methanethiol => Acetate + H+ + L-Methionine in the cytosol. O acetylhomoserine  thiol  lyase (EC 2.5.1.49), encoded by k141_28_146 or (k141_28_16 and k141_7_49).
- H2O + L-Methionine => 2-Oxobutanoate + Methanethiol + Ammonium in the cytosol. Methionine g lyase (EC 4.4.1.11), encoded by k141_28_146 or k141_28_17.
- L-Homocysteine + 5 Methyltetrahydropteroyltri L glutamate C25H36N8O12 <=> Tetrahydropteroyltri L glutamate C24H34N8O12 + L-Methionine in the cytosol. MS_1, encoded by k141_28_487.
- O Acetyl L homoserine + Hydrogen sulfide => Acetate + H+ + L-Homocysteine in the cytosol. O acetylhomoserine  thiol  lyase (EC 2.5.1.49), encoded by k141_28_146 or k141_28_17 or k141_7_49.
- L-Homocysteine + S-Methyl-L-methionine => H+ + 2 L-Methionine in the cytosol. Homocysteine Methyltransferase (EC 2.1.1.10), no gene assigned.
- 5-Methyltetrahydrofolate + L-Homocysteine => H+ + L-Methionine + 5,6,7,8-Tetrahydrofolate in the cytosol. Methionine synthase (EC 2.1.1.13), encoded by k141_28_334.
- L-Homocysteine + 5 Methyltetrahydropteroyltri L glutamate C25H36N8O12 => Tetrahydropteroyltri L glutamate C24H34N8O12 + L-Methionine in the cytosol. 5 methyltetrahydropteroyltriglutamate homocysteine S methyltransferase (EC 2.1.1.14), encoded by k141_28_334.
- Hydrogen sulfide + O-Succinyl-L-homoserine <=> L-Homocysteine + Succinate + H+ in the cytosol. O succinylhomoserine lyase  H2S (EC 2.5.1.-, 2.5.1.48), encoded by k141_28_17 or k141_28_233.
- Hydrogen sulfide + O-Succinyl-L-homoserine <=> H+ + L-Homocysteine + Succinate in the cytosol. O-succinylhomoserine lyase (H2S) (EC 2.5.1.-, 2.5.1.48), encoded by k141_28_146 or k141_28_17.
- L-Methionine Sulfoxide + Reduced thioredoxin => H2O + L-Methionine + Oxidized thioredoxin in the cytosol. L-methionine-S-oxide reductase (EC 1.8.4.13, 1.8.4.14), no gene assigned.
- L-methionine-R-sulfoxide + Reduced thioredoxin => H2O + L-Methionine + Oxidized thioredoxin in the cytosol. L-methionine-R-sulfoxide reductase (EC 1.8.4.14), no gene assigned.
- L-Cystathionine + H2O => L-Homocysteine + Ammonium + Pyruvate in the cytosol. Cystathionine b-lyase (EC 4.4.1.8), encoded by k141_15_39 or k141_28_17 or k141_28_179 or k141_28_233.
- L-Cysteine + O-Succinyl-L-homoserine => L-Cystathionine + H+ + Succinate in the cytosol. O-succinylhomoserine lyase (L-cysteine) (EC 2.5.1.48), encoded by k141_28_146 or k141_28_17 or k141_28_233 or k141_7_49.
- Acetyl-CoA + L-Homoserine => O Acetyl L homoserine + Coenzyme A in the cytosol. Homoserine O trans acetylase (EC 2.3.1.31), encoded by k141_16_30 or k141_28_146.
- L-Homoserine + Succinyl-CoA => Coenzyme A + O-Succinyl-L-homoserine in the cytosol. Homoserine O-succinyltransferase (EC 2.3.1.46), encoded by k141_16_30.
- H2O + O-Succinyl-L-homoserine => 2-Oxobutanoate + H+ + Ammonium + Succinate in the cytosol. O succinylhomoserine lyase  elimination   reversible (EC 2.5.1.48, 4.2.99.9), encoded by k141_28_17 or k141_28_233.

Genes: k141_5_214, k141_28_146, k141_28_16, k141_7_49, k141_28_17, k141_19_32, k141_28_233, k141_15_39, k141_28_179, k141_20_41, k141_16_30, k141_28_84, k141_28_334, k141_28_487, k141_28_20